One subsystem of AGORA2 Escherichia coli KTE38, a genome-scale metabolic model of Escherichia coli KTE38, version 2.01: 3 reactions and 2 genes.

1. 3-Hydroxy-OPC4-CoA :NAD+ Oxidoreductase
   3-Hydroxy-OPC4-CoA + NAD+ <-> 3-Oxo-OPC4-CoA + H+ + NADH  (cytosol)
   Genes: WG7_RS21785 or WG7_RS05255

2. 3-Hydroxy-OPC6-CoA:NAD+ Oxidoreductase
   3-Hydroxy-OPC6-CoA + NAD+ <-> 3-Oxo-OPC6-CoA + H+ + NADH  (cytosol)
   Genes: WG7_RS05255 or WG7_RS21785

3. 3-Hydroxy-OPC8-CoA:NAD+ Oxidoreductase
   3-Hydroxy-OPC8-CoA + NAD+ <-> 3-Oxo-OPC8-CoA + H+ + NADH  (cytosol)
   Genes: WG7_RS21785 or WG7_RS05255

Subsystem: Fatty acid biosynthesis